# Metabolic pathways - Archaeoglobus veneficus (part 2 of 4)
KEGG pathway ave01100
Organism: Archaeoglobus veneficus (Prokaryotes > Archaea > Methanobacteriota > Archaeoglobus)
Derived from the reference map by orthology, which does not show that the pathway is active here.

GDP-Man biosynthesis, Fru-6P => GDP-Man (module M01000, complete in this genome):
3. D-Mannose 1-phosphate <=> GDP-mannose. GTP + D-Mannose 1-phosphate <=> Diphosphate + GDP-mannose (R00885, EC 2.7.7.13). Catalysed by mannose-1-phosphate guanylyltransferase / mannose-6-phosphate isomerase: Arcve_0992, Arcve_1329, Arcve_1436.

CAM (Crassulacean acid metabolism), dark (module M00168, complete in this genome):
1. Phosphoenolpyruvate + CO2 <=> Oxaloacetate. Orthophosphate + Oxaloacetate <=> H2O + Phosphoenolpyruvate + CO2 (R00345, EC 4.1.1.31). Catalysed by phosphoenolpyruvate carboxylase: Arcve_2006.
2. Oxaloacetate <=> (S)-Malate. (S)-Malate + NAD+ <=> Oxaloacetate + NADH + H+ (R00342, EC 1.1.1.37). Catalysed by malate dehydrogenase: Arcve_1885.

Histidine biosynthesis, PRPP => histidine (module M00026, partly present):
1. 5-Phospho-alpha-D-ribose 1-diphosphate <=> 1-(5-Phospho-D-ribosyl)-ATP. 1-(5-Phospho-D-ribosyl)-ATP + Diphosphate <=> ATP + 5-Phospho-alpha-D-ribose 1-diphosphate (R01071, EC 2.4.2.17). Catalysed by ATP phosphoribosyltransferase: Arcve_0283, Arcve_1944.
2. 1-(5-Phospho-D-ribosyl)-ATP <=> Phosphoribosyl-AMP. 1-(5-Phospho-D-ribosyl)-ATP + H2O <=> Phosphoribosyl-AMP + Diphosphate (R04035, EC 3.6.1.31). Catalysed by phosphoribosyl-ATP pyrophosphohydrolase: Arcve_0091.
3. Phosphoribosyl-AMP <=> 5-(5-Phospho-D-ribosylaminoformimino)-1-(5-phosphoribosyl)-imidazole-4-carboxamide. Reaction R04037. No gene is listed for this step.
4. 5-(5-Phospho-D-ribosylaminoformimino)-1-(5-phosphoribosyl)-imidazole-4-carboxamide <=> N-(5'-Phospho-D-1'-ribulosylformimino)-5-amino-1-(5''-phospho-D-ribosyl)-4-imidazolecarboxamide (R04640, EC 5.3.1.16). Catalysed by phosphoribosylformimino-5-aminoimidazole carboxamide ribotide isomerase: Arcve_1617, Arcve_1786.
5. N-(5'-Phospho-D-1'-ribulosylformimino)-5-amino-1-(5''-phospho-D-ribosyl)-4-imidazolecarboxamide <=> D-erythro-1-(Imidazol-4-yl)glycerol 3-phosphate. N-(5'-Phospho-D-1'-ribulosylformimino)-5-amino-1-(5''-phospho-D-ribosyl)-4-imidazolecarboxamide + L-Glutamine <=> D-erythro-1-(Imidazol-4-yl)glycerol 3-phosphate + 1-(5'-Phosphoribosyl)-5-amino-4-imidazolecarboxamide + L-Glutamate (R04558, EC 4.3.2.10). Catalysed by imidazole glycerol-phosphate synthase subunit HisF: Arcve_0750; imidazole glycerol-phosphate synthase subunit HisH: Arcve_1497.
6. D-erythro-1-(Imidazol-4-yl)glycerol 3-phosphate <=> 3-(Imidazol-4-yl)-2-oxopropyl phosphate. D-erythro-1-(Imidazol-4-yl)glycerol 3-phosphate <=> 3-(Imidazol-4-yl)-2-oxopropyl phosphate + H2O (R03457, EC 4.2.1.19). Catalysed by imidazoleglycerol-phosphate dehydratase / histidinol-phosphatase: Arcve_1785.
7. 3-(Imidazol-4-yl)-2-oxopropyl phosphate <=> L-Histidinol phosphate. L-Histidinol phosphate + 2-Oxoglutarate <=> 3-(Imidazol-4-yl)-2-oxopropyl phosphate + L-Glutamate (R03243, EC 2.6.1.9). Catalysed by histidinol-phosphate aminotransferase: Arcve_0280, Arcve_2086.
8. L-Histidinol phosphate <=> L-Histidinol. L-Histidinol phosphate + H2O <=> L-Histidinol + Orthophosphate (R03013, EC 3.1.3.15). Catalysed by imidazoleglycerol-phosphate dehydratase / histidinol-phosphatase: Arcve_1785.
9. L-Histidinol <=> L-Histidinal. L-Histidinol + NAD+ <=> L-Histidinal + NADH + H+ (R03012, EC 1.1.1.23). Catalysed by histidinol dehydrogenase: Arcve_0224.
10. L-Histidinal <=> L-Histidine. L-Histidinal + H2O + NAD+ <=> L-Histidine + NADH + H+ (R01163, EC 1.1.1.23). Catalysed by histidinol dehydrogenase: Arcve_0224.

Lysine biosynthesis, succinyl-DAP pathway, aspartate => lysine (module M00016, partly present):
1. L-Aspartate <=> 4-Phospho-L-aspartate. Reaction R00480 (Arcve_1361), as in step 1 of module M00527.
2. 4-Phospho-L-aspartate <=> L-Aspartate 4-semialdehyde. Reaction R02291 (Arcve_2134), as in step 2 of module M00527.
3. L-Aspartate 4-semialdehyde <=> (2S,4S)-4-Hydroxy-2,3,4,5-tetrahydrodipicolinate. Reaction R10147 (Arcve_1937), as in step 3 of module M00527.
4. (2S,4S)-4-Hydroxy-2,3,4,5-tetrahydrodipicolinate <=> 2,3,4,5-Tetrahydrodipicolinate. Reaction R04198 (Arcve_1936), as in step 4 of module M00527. Alternatively: Reaction R04199 (Arcve_1936), as in step 4 of module M00527.
5. 2,3,4,5-Tetrahydrodipicolinate <=> N-Succinyl-2-L-amino-6-oxoheptanedioate. Reaction R04365. No gene is listed for this step.
6. N-Succinyl-2-L-amino-6-oxoheptanedioate <=> N-Succinyl-LL-2,6-diaminoheptanedioate. N-Succinyl-LL-2,6-diaminoheptanedioate + 2-Oxoglutarate <=> N-Succinyl-2-L-amino-6-oxoheptanedioate + L-Glutamate (R04475, EC 2.6.1.17). Catalysed by acetylornithine/N-succinyldiaminopimelate aminotransferase: Arcve_1983.
7. N-Succinyl-LL-2,6-diaminoheptanedioate <=> LL-2,6-Diaminoheptanedioate. N-Succinyl-LL-2,6-diaminoheptanedioate + H2O <=> Succinate + LL-2,6-Diaminoheptanedioate (R02734, EC 3.5.1.18). Catalysed by succinyl-diaminopimelate desuccinylase: Arcve_1145.
8. LL-2,6-Diaminoheptanedioate <=> meso-2,6-Diaminoheptanedioate. Reaction R02735 (Arcve_0919), as in step 6 of module M00527.
9. meso-2,6-Diaminoheptanedioate <=> L-Lysine. Reaction R00451 (Arcve_2098), as in step 7 of module M00527.

Methanogenesis, CO2 => methane (module M00567, partly present):
1. CO2 <=> Formylmethanofuran. Formylmethanofuran + 2 Oxidized ferredoxin + H2O <=> Methanofuran + 2 Reduced ferredoxin + CO2 + 2 H+ (R03015, EC 1.2.7.12). Catalysed by formylmethanofuran dehydrogenase subunit A: Arcve_0372, Arcve_1115; formylmethanofuran dehydrogenase subunit B: Arcve_0373, Arcve_1110, Arcve_1113; formylmethanofuran dehydrogenase subunit C: Arcve_0371, Arcve_1114; formylmethanofuran dehydrogenase subunit D: Arcve_0374, Arcve_1111; 4Fe-4S ferredoxin: Arcve_1077, Arcve_1118; 4Fe-4S ferredoxin: Arcve_1109.
2. Formylmethanofuran <=> 5-Formyl-5,6,7,8-tetrahydromethanopterin. Formylmethanofuran + 5,6,7,8-Tetrahydromethanopterin <=> Methanofuran + 5-Formyl-5,6,7,8-tetrahydromethanopterin (R03390, EC 2.3.1.101). Catalysed by formylmethanofuran--tetrahydromethanopterin N-formyltransferase: Arcve_0336, Arcve_1202.
3. 5-Formyl-5,6,7,8-tetrahydromethanopterin <=> 5,10-Methenyltetrahydromethanopterin. 5,10-Methenyltetrahydromethanopterin + H2O <=> 5-Formyl-5,6,7,8-tetrahydromethanopterin + H+ (R03464, EC 3.5.4.27). Catalysed by methenyltetrahydromethanopterin cyclohydrolase: Arcve_2011.
4. 5,10-Methenyltetrahydromethanopterin <=> 5,10-Methylenetetrahydromethanopterin. 5,10-Methylenetetrahydromethanopterin + Coenzyme F420 + H+ <=> 5,10-Methenyltetrahydromethanopterin + Reduced coenzyme F420 (R04456, EC 1.5.98.1). Catalysed by methylenetetrahydromethanopterin dehydrogenase: Arcve_1338.
5. 5,10-Methylenetetrahydromethanopterin <=> 5-Methyl-5,6,7,8-tetrahydromethanopterin. 5,10-Methylenetetrahydromethanopterin + Reduced coenzyme F420 <=> 5-Methyl-5,6,7,8-tetrahydromethanopterin + Coenzyme F420 (R04464, EC 1.5.98.2). Catalysed by 5,10-methylenetetrahydromethanopterin reductase: Arcve_0808, Arcve_1055.
6. 5-Methyl-5,6,7,8-tetrahydromethanopterin + Coenzyme M => 2-(Methylthio)ethanesulfonate. Reaction R04347. No gene is listed for this step.
7. 2-(Methylthio)ethanesulfonate + Coenzyme B <=> Methane + Coenzyme M 7-mercaptoheptanoylthreonine-phosphate heterodisulfide. Reaction R04541. No gene is listed for this step.
8. Coenzyme M 7-mercaptoheptanoylthreonine-phosphate heterodisulfide <=> Coenzyme B + Coenzyme M. Coenzyme B + Coenzyme M + 2 Oxidized ferredoxin <=> Coenzyme M 7-mercaptoheptanoylthreonine-phosphate heterodisulfide + 2 Reduced ferredoxin + 2 H+ (R11931, EC 1.8.7.3). Catalysed by heterodisulfide reductase subunit A2: Arcve_0533, Arcve_1076, Arcve_1116, Arcve_1567, Arcve_1853; heterodisulfide reductase subunit B2: Arcve_1120; heterodisulfide reductase subunit C2: Arcve_1119. Alternatively: Coenzyme B + Coenzyme M + 2 Coenzyme F420 + 2 Reduced ferredoxin + 2 H+ <=> Coenzyme M 7-mercaptoheptanoylthreonine-phosphate heterodisulfide + 2 Reduced coenzyme F420 + 2 Oxidized ferredoxin (R11928, EC 1.8.98.4). Catalysed by heterodisulfide reductase subunit A2: Arcve_0533, Arcve_1076, Arcve_1116, Arcve_1567, Arcve_1853; heterodisulfide reductase subunit B2: Arcve_1120; heterodisulfide reductase subunit C2: Arcve_1119. Alternatively: Coenzyme B + Coenzyme M + 2 Reduced ferredoxin + 2 H+ <=> Coenzyme M 7-mercaptoheptanoylthreonine-phosphate heterodisulfide + 2 Oxidized ferredoxin + 2 Hydrogen (R11943, EC 1.8.98.5). Catalysed by heterodisulfide reductase subunit A2: Arcve_0533, Arcve_1076, Arcve_1116, Arcve_1567, Arcve_1853; heterodisulfide reductase subunit B2: Arcve_1120; heterodisulfide reductase subunit C2: Arcve_1119; F420-non-reducing hydrogenase large subunit: Arcve_1570, Arcve_1855; F420-non-reducing hydrogenase iron-sulfur subunit: Arcve_0532, Arcve_1568, Arcve_2108; F420-non-reducing hydrogenase small subunit: Arcve_1569, Arcve_1854. Alternatively: Coenzyme B + Coenzyme M + 2 Reduced ferredoxin + 2 CO2 + 2 H+ <=> Coenzyme M 7-mercaptoheptanoylthreonine-phosphate heterodisulfide + 2 Oxidized ferredoxin + 2 Formate (R11944, EC 1.8.98.6). Catalysed by formate dehydrogenase (coenzyme F420) beta subunit: Arcve_2107; heterodisulfide reductase subunit A2: Arcve_0533, Arcve_1076, Arcve_1116, Arcve_1567, Arcve_1853; heterodisulfide reductase subunit B2: Arcve_1120; heterodisulfide reductase subunit C2: Arcve_1119; F420-non-reducing hydrogenase iron-sulfur subunit: Arcve_0532, Arcve_1568, Arcve_2108.

De novo purine biosynthesis, PRPP + glutamine => IMP (module M00048, partly present):
1. 5-Phospho-alpha-D-ribose 1-diphosphate + L-Glutamine <=> 5-Phosphoribosylamine. 5-Phosphoribosylamine + Diphosphate + L-Glutamate <=> L-Glutamine + 5-Phospho-alpha-D-ribose 1-diphosphate + H2O (R01072, EC 2.4.2.14). Catalysed by amidophosphoribosyltransferase: Arcve_1235.
2. 5-Phosphoribosylamine <=> 5'-Phosphoribosylglycinamide. ATP + 5-Phosphoribosylamine + Glycine <=> ADP + Orthophosphate + 5'-Phosphoribosylglycinamide (R04144, EC 6.3.4.13). Catalysed by phosphoribosylamine---glycine ligase: Arcve_1335.
3. 5'-Phosphoribosylglycinamide <=> 5'-Phosphoribosyl-N-formylglycinamide. Reaction R04325 or R06974. No gene is listed for this step.
4. 5'-Phosphoribosyl-N-formylglycinamide <=> 2-(Formamido)-N1-(5'-phosphoribosyl)acetamidine. ATP + 5'-Phosphoribosyl-N-formylglycinamide + L-Glutamine + H2O <=> ADP + Orthophosphate + 2-(Formamido)-N1-(5'-phosphoribosyl)acetamidine + L-Glutamate (R04463, EC 6.3.5.3). Catalysed by phosphoribosylformylglycinamidine synthase subunit PurS: Arcve_1172; phosphoribosylformylglycinamidine synthase subunit PurQ / glutaminase: Arcve_1174; phosphoribosylformylglycinamidine synthase subunit PurL: Arcve_1173.
5. 2-(Formamido)-N1-(5'-phosphoribosyl)acetamidine <=> Aminoimidazole ribotide. ATP + 2-(Formamido)-N1-(5'-phosphoribosyl)acetamidine <=> ADP + Orthophosphate + Aminoimidazole ribotide (R04208, EC 6.3.3.1). Catalysed by phosphoribosylformylglycinamidine cyclo-ligase: Arcve_1000.
6. Aminoimidazole ribotide <=> 5-Carboxyamino-1-(5-phospho-D-ribosyl)imidazole. Reaction R07404. No gene is listed for this step.
7. 5-Carboxyamino-1-(5-phospho-D-ribosyl)imidazole <=> 1-(5-Phospho-D-ribosyl)-5-amino-4-imidazolecarboxylate (R07405, EC 5.4.99.18). Catalysed by 5-(carboxyamino)imidazole ribonucleotide mutase: Arcve_1259.
8. 1-(5-Phospho-D-ribosyl)-5-amino-4-imidazolecarboxylate <=> 1-(5'-Phosphoribosyl)-5-amino-4-(N-succinocarboxamide)-imidazole. ATP + 1-(5-Phospho-D-ribosyl)-5-amino-4-imidazolecarboxylate + L-Aspartate <=> ADP + Orthophosphate + 1-(5'-Phosphoribosyl)-5-amino-4-(N-succinocarboxamide)-imidazole (R04591, EC 6.3.2.6). Catalysed by phosphoribosylaminoimidazole-succinocarboxamide synthase: Arcve_1536.
9. 1-(5'-Phosphoribosyl)-5-amino-4-(N-succinocarboxamide)-imidazole <=> 1-(5'-Phosphoribosyl)-5-amino-4-imidazolecarboxamide. 1-(5'-Phosphoribosyl)-5-amino-4-(N-succinocarboxamide)-imidazole <=> Fumarate + 1-(5'-Phosphoribosyl)-5-amino-4-imidazolecarboxamide (R04559, EC 4.3.2.2). Catalysed by adenylosuccinate lyase: Arcve_1087.
10. 1-(5'-Phosphoribosyl)-5-amino-4-imidazolecarboxamide <=> 1-(5'-Phosphoribosyl)-5-formamido-4-imidazolecarboxamide. Formate + ATP + 1-(5'-Phosphoribosyl)-5-amino-4-imidazolecarboxamide <=> ADP + Orthophosphate + 1-(5'-Phosphoribosyl)-5-formamido-4-imidazolecarboxamide (R06975, EC 6.3.4.23). Catalysed by 5-formaminoimidazole-4-carboxamide-1-(beta)-D-ribofuranosyl 5'-monophosphate synthetase: Arcve_0590, Arcve_1105.
11. 1-(5'-Phosphoribosyl)-5-formamido-4-imidazolecarboxamide <=> IMP. Reaction R01127. No gene is listed for this step.

Deoxyribonucleotide biosynthesis, ADP/GDP/CDP/UDP => dATP/dGTP/dCTP/dUTP (module M00053, partly present):
1. ADP <=> dADP. dADP + Thioredoxin disulfide + H2O <=> Thioredoxin + ADP (R02017, EC 1.17.4.1). Catalysed by ribonucleoside-diphosphate reductase alpha chain: Arcve_1225.
2. dADP <=> dATP. ATP + dADP <=> ADP + dATP (R01137, EC 2.7.4.6). Catalysed by nucleoside-diphosphate kinase: Arcve_0456.
3. New starting compound: GDP <=> dGDP. dGDP + Thioredoxin disulfide + H2O <=> GDP + Thioredoxin (R02019, EC 1.17.4.1). Catalysed by ribonucleoside-diphosphate reductase alpha chain: Arcve_1225.
4. dGDP <=> dGTP. ATP + dGDP <=> ADP + dGTP (R01857, EC 2.7.4.6). Catalysed by nucleoside-diphosphate kinase: Arcve_0456.
5. New starting compound: CDP <=> dCDP. dCDP + Thioredoxin disulfide + H2O <=> Thioredoxin + CDP (R02024, EC 1.17.4.1). Catalysed by ribonucleoside-diphosphate reductase alpha chain: Arcve_1225.
6. dCDP <=> dCTP. ATP + dCDP <=> ADP + dCTP (R02326, EC 2.7.4.6). Catalysed by nucleoside-diphosphate kinase: Arcve_0456.
7. New starting compound: UDP <=> dUDP. dUDP + Thioredoxin disulfide + H2O <=> Thioredoxin + UDP (R02018, EC 1.17.4.1). Catalysed by ribonucleoside-diphosphate reductase alpha chain: Arcve_1225.
8. dUDP <=> dUTP. ATP + dUDP <=> ADP + dUTP (R02331, EC 2.7.4.6). Catalysed by nucleoside-diphosphate kinase: Arcve_0456.

Gluconeogenesis, oxaloacetate => fructose-6P (module M00003, partly present):
1. Oxaloacetate <=> Phosphoenolpyruvate. Reaction R00431 or R00726 or R00341. No gene is listed for this step.
2. Phosphoenolpyruvate <=> 2-Phospho-D-glycerate. 2-Phospho-D-glycerate <=> Phosphoenolpyruvate + H2O (R00658, EC 4.2.1.11). Catalysed by enolase 1/2/3: Arcve_1595.
3. 2-Phospho-D-glycerate <=> 3-Phospho-D-glycerate (R01518, EC 5.4.2.12). Catalysed by 2,3-bisphosphoglycerate-independent phosphoglycerate mutase: Arcve_0410, Arcve_0617.
4. 3-Phospho-D-glycerate <=> 3-Phospho-D-glyceroyl phosphate. ATP + 3-Phospho-D-glycerate <=> ADP + 3-Phospho-D-glyceroyl phosphate (R01512, EC 2.7.2.3). Catalysed by phosphoglycerate kinase: Arcve_1721.
5. 3-Phospho-D-glyceroyl phosphate <=> D-Glyceraldehyde 3-phosphate. D-Glyceraldehyde 3-phosphate + Orthophosphate + NAD+ <=> 3-Phospho-D-glyceroyl phosphate + NADH + H+ (R01061, EC 1.2.1.59). Catalysed by glyceraldehyde-3-phosphate dehydrogenase (NAD(P)+) (phosphorylating): Arcve_0098. Alternatively: D-Glyceraldehyde 3-phosphate + Orthophosphate + NADP+ <=> 3-Phospho-D-glyceroyl phosphate + NADPH + H+ (R01063, EC 1.2.1.59). Catalysed by glyceraldehyde-3-phosphate dehydrogenase (NAD(P)+) (phosphorylating): Arcve_0098.
6. D-Glyceraldehyde 3-phosphate <=> Glycerone phosphate (R01015, EC 5.3.1.1). Catalysed by triosephosphate isomerase (TIM): Arcve_1410.
7. Glycerone phosphate + D-Glyceraldehyde 3-phosphate <=> D-Fructose 1,6-bisphosphate. D-Fructose 1,6-bisphosphate <=> Glycerone phosphate + D-Glyceraldehyde 3-phosphate (R01068, EC 4.1.2.13). Catalysed by fructose 1,6-bisphosphate aldolase/phosphatase: Arcve_0905; fructose-bisphosphate aldolase, class I: Arcve_0430; fructose-bisphosphate aldolase / 2-amino-3,7-dideoxy-D-threo-hept-6-ulosonate synthase: Arcve_1168.
8. D-Fructose 1,6-bisphosphate <=> D-Fructose 6-phosphate. D-Fructose 1,6-bisphosphate + H2O <=> D-Fructose 6-phosphate + Orthophosphate (R00762, EC 3.1.3.11). Catalysed by fructose 1,6-bisphosphate aldolase/phosphatase: Arcve_0905.

Cobalamin biosynthesis, anaerobic, uroporphyrinogen III => sirohydrochlorin => cobyrinate a,c-diamide (module M00924, partly present):
1. Uroporphyrinogen III <=> Precorrin 2. 2 S-Adenosyl-L-methionine + Uroporphyrinogen III <=> 2 S-Adenosyl-L-homocysteine + Precorrin 2 (R03194, EC 2.1.1.107). Catalysed by uroporphyrin-III C-methyltransferase: Arcve_0506, Arcve_1950.
2. Precorrin 2 <=> Sirohydrochlorin. Precorrin 2 + NAD+ <=> Sirohydrochlorin + NADH + H+ (R03947, EC 1.3.1.76). Catalysed by precorrin-2 dehydrogenase: Arcve_1634.
3. Sirohydrochlorin <=> Cobalt-sirohydrochlorin. Reaction R05807. No gene is listed for this step.
4. Cobalt-sirohydrochlorin <=> Cobalt-factor III. Cobalt-sirohydrochlorin + S-Adenosyl-L-methionine <=> Cobalt-factor III + S-Adenosyl-L-homocysteine (R05808, EC 2.1.1.151). Catalysed by precorrin-2/cobalt-factor-2 C20-methyltransferase: Arcve_0829.
5. Cobalt-factor III <=> Cobalt-precorrin 4. S-Adenosyl-L-methionine + Cobalt-factor III + Reduced acceptor <=> S-Adenosyl-L-homocysteine + Cobalt-precorrin 4 + Acceptor (R11580, EC 2.1.1.272). Catalysed by precorrin-3B C17-methyltransferase / cobalt-factor III methyltransferase: Arcve_0826.
6. Cobalt-precorrin 4 <=> Cobalt-precorrin 5A. Cobalt-precorrin 4 + S-Adenosyl-L-methionine <=> Cobalt-precorrin 5A + S-Adenosyl-L-homocysteine (R05810, EC 2.1.1.271). Catalysed by precorrin-4/cobalt-precorrin-4 C11-methyltransferase: Arcve_0828.
7. Cobalt-precorrin 5A <=> Cobalt-precorrin 5B. Cobalt-precorrin 5A + H2O <=> Cobalt-precorrin 5B + Acetaldehyde (R07772, EC 3.7.1.12). Catalysed by cobalt-precorrin 5A hydrolase: Arcve_0827.
8. Cobalt-precorrin 5B <=> Cobalt-precorrin 6. Cobalt-precorrin 5B + S-Adenosyl-L-methionine <=> Cobalt-precorrin 6 + S-Adenosyl-L-homocysteine (R07773, EC 2.1.1.195). Catalysed by cobalt-precorrin-5B (C1)-methyltransferase: Arcve_0825.
9. Cobalt-precorrin 6 <=> Cobalt-dihydro-precorrin 6. Reaction R05812. No gene is listed for this step.
10. Cobalt-dihydro-precorrin 6 <=> Cobalt-precorrin 7. Reaction R07774. No gene is listed for this step.
11. Cobalt-precorrin 7 <=> Cobalt-precorrin 8. Reaction R07775. No gene is listed for this step.
12. Cobalt-precorrin 8 <=> Cobyrinate. Reaction R05814. No gene is listed for this step.
13. Cobyrinate <=> Cob(II)yrinate a,c diamide. Cobyrinate + 2 L-Glutamine + 2 ATP + 2 H2O <=> Cob(II)yrinate a,c diamide + 2 L-Glutamate + 2 ADP + 2 Orthophosphate (R05815, EC 6.3.5.11). Catalysed by cobyrinic acid a,c-diamide synthase: Arcve_1693.

Heme biosynthesis, plants and bacteria, glutamate => heme (module M00121, partly present):
1. L-Glutamate <=> L-Glutamyl-tRNA(Glu). tRNA(Glu) + L-Glutamate + ATP <=> L-Glutamyl-tRNA(Glu) + Diphosphate + AMP (R05578, EC 6.1.1.17). Catalysed by glutamyl-tRNA synthetase: Arcve_1363.
2. L-Glutamyl-tRNA(Glu) <=> (S)-4-Amino-5-oxopentanoate. L-Glutamyl-tRNA(Glu) + NADPH + H+ <=> (S)-4-Amino-5-oxopentanoate + tRNA(Glu) + NADP+ (R04109, EC 1.2.1.70). Catalysed by glutamyl-tRNA reductase: Arcve_0502.
3. (S)-4-Amino-5-oxopentanoate <=> 5-Aminolevulinate. 5-Aminolevulinate <=> (S)-4-Amino-5-oxopentanoate (R02272, EC 5.4.3.8). Catalysed by glutamate-1-semialdehyde 2,1-aminomutase: Arcve_0504.
4. 5-Aminolevulinate <=> Porphobilinogen. 2 5-Aminolevulinate <=> Porphobilinogen + 2 H2O (R00036, EC 4.2.1.24). Catalysed by porphobilinogen synthase: Arcve_0503.
5. Porphobilinogen <=> Hydroxymethylbilane. 4 Porphobilinogen + H2O <=> Hydroxymethylbilane + 4 Ammonia (R00084, EC 2.5.1.61). Catalysed by hydroxymethylbilane synthase: Arcve_0505.
6. Hydroxymethylbilane <=> Uroporphyrinogen III. Hydroxymethylbilane <=> Uroporphyrinogen III + H2O (R03165, EC 4.2.1.75). Catalysed by uroporphyrinogen-III synthase: Arcve_1402.
7. Uroporphyrinogen III <=> Coproporphyrinogen III. Uroporphyrinogen III <=> Coproporphyrinogen III + 4 CO2 (R03197, EC 4.1.1.37). Catalysed by uroporphyrinogen decarboxylase: Arcve_0955.
8. Coproporphyrinogen III <=> Protoporphyrinogen IX. Reaction R03220 or R06895. No gene is listed for this step.
9. Protoporphyrinogen IX <=> Protoporphyrin. Reaction R03222 or R09489 or R12605. No gene is listed for this step.
10. Protoporphyrin <=> Heme. Reaction R00310. No gene is listed for this step.

Coenzyme A biosynthesis, archaea, 2-oxoisovalerate => 4-phosphopantoate => CoA (module M00914, partly present):
1. 3-Methyl-2-oxobutanoic acid <=> 2-Dehydropantoate. Reaction R01226. No gene is listed for this step.
2. 2-Dehydropantoate <=> (R)-Pantoate. (R)-Pantoate + NADP+ <=> 2-Dehydropantoate + NADPH + H+ (R02472, EC 1.1.1.169). Catalysed by 2-dehydropantoate 2-reductase: Arcve_1481.
3. (R)-Pantoate <=> (R)-4-Phosphopantoate. ATP + (R)-Pantoate <=> ADP + (R)-4-Phosphopantoate (R09378, EC 2.7.1.169). Catalysed by pantoate kinase: Arcve_1079.
4. (R)-4-Phosphopantoate <=> D-4'-Phosphopantothenate. ATP + (R)-4-Phosphopantoate + beta-Alanine <=> AMP + Diphosphate + D-4'-Phosphopantothenate (R09379, EC 6.3.2.36). Catalysed by 4-phosphopantoate---beta-alanine ligase: Arcve_1265.
5. D-4'-Phosphopantothenate <=> (R)-4'-Phosphopantothenoyl-L-cysteine. CTP + D-4'-Phosphopantothenate + L-Cysteine <=> CMP + Diphosphate + (R)-4'-Phosphopantothenoyl-L-cysteine (R04231, EC 6.3.2.5). Catalysed by phosphopantothenoylcysteine decarboxylase / phosphopantothenate---cysteine ligase: Arcve_1078.
6. (R)-4'-Phosphopantothenoyl-L-cysteine <=> Pantetheine 4'-phosphate. (R)-4'-Phosphopantothenoyl-L-cysteine <=> Pantetheine 4'-phosphate + CO2 (R03269, EC 4.1.1.36). Catalysed by phosphopantothenoylcysteine decarboxylase / phosphopantothenate---cysteine ligase: Arcve_1078.
7. Pantetheine 4'-phosphate <=> Dephospho-CoA. ATP + Pantetheine 4'-phosphate <=> Diphosphate + Dephospho-CoA (R03035, EC 2.7.7.3). Catalysed by pantetheine-phosphate adenylyltransferase: Arcve_1894.
8. Dephospho-CoA <=> CoA. GTP + Dephospho-CoA <=> GDP + CoA (R12608, EC 2.7.1.237). Catalysed by GTP-dependent dephospho-CoA kinase: Arcve_0850.

NAD biosynthesis, aspartate => quinolinate => NAD (module M00115, partly present):
1. L-Aspartate <=> Iminoaspartate. L-Aspartate + NAD+ <=> Iminoaspartate + NADH + H+ (R07410, EC 1.4.1.21). Catalysed by aspartate dehydrogenase: Arcve_1622. Alternatively: L-Aspartate + NADP+ <=> Iminoaspartate + NADPH + H+ (R07407, EC 1.4.1.21). Catalysed by aspartate dehydrogenase: Arcve_1622.
2. Iminoaspartate <=> Quinolinate. Quinolinate + 2 H2O + Orthophosphate <=> Iminoaspartate + Glycerone phosphate (R04292, EC 2.5.1.72). Catalysed by quinolinate synthase: Arcve_1621.
3. Quinolinate <=> Nicotinate D-ribonucleotide. Nicotinate D-ribonucleotide + Diphosphate + CO2 <=> Quinolinate + 5-Phospho-alpha-D-ribose 1-diphosphate (R03348, EC 2.4.2.19). Catalysed by nicotinate-nucleotide pyrophosphorylase (carboxylating): Arcve_1623.
4. Nicotinate D-ribonucleotide <=> Deamino-NAD+. ATP + Nicotinate D-ribonucleotide <=> Diphosphate + Deamino-NAD+ (R03005, EC 2.7.7.1). Catalysed by nicotinamide-nucleotide adenylyltransferase: Arcve_2003.
5. Deamino-NAD+ <=> NAD+. ATP + Deamino-NAD+ + Ammonia <=> AMP + Diphosphate + NAD+ (R00189, EC 6.3.1.5). Catalysed by NAD+ synthase: Arcve_1383.

Citrate cycle (TCA cycle, Krebs cycle) (module M00009, partly present):
1. Acetyl-CoA + Oxaloacetate <=> Citrate. Citrate + CoA <=> Acetyl-CoA + H2O + Oxaloacetate (R00351, EC 2.3.3.1). Catalysed by citrate synthase: Arcve_2096.
2. Citrate <=> Isocitrate. Reaction R01325 then R01900 or R01324. No gene is listed for this step.
3. Isocitrate <=> 2-Oxoglutarate. Isocitrate + NADP+ <=> Oxalosuccinate + NADPH + H+ (R01899, EC 1.1.1.42). Catalysed by isocitrate dehydrogenase: Arcve_1311. Then: Oxalosuccinate <=> 2-Oxoglutarate + CO2 (R00268, EC 1.1.1.42). Catalysed by isocitrate dehydrogenase: Arcve_1311. Alternatively: Isocitrate + NADP+ <=> 2-Oxoglutarate + CO2 + NADPH + H+ (R00267, EC 1.1.1.42). Catalysed by isocitrate dehydrogenase: Arcve_1311.
4. 2-Oxoglutarate + Enzyme N6-(lipoyl)lysine => [Dihydrolipoyllysine-residue succinyltransferase] S-succinyldihydrolipoyllysine. Reaction R00621 then R03316 or R01700. No gene is listed for this step.
5. [Dihydrolipoyllysine-residue succinyltransferase] S-succinyldihydrolipoyllysine => Succinyl-CoA + Enzyme N6-(dihydrolipoyl)lysine. Reaction R02570. No gene is listed for this step.
6. Enzyme N6-(dihydrolipoyl)lysine <=> Enzyme N6-(lipoyl)lysine. Reaction R07618. No gene is listed for this step.
7. Succinyl-CoA <=> Succinate. Reaction R00405 or R00432 or R00727 or R10343. No gene is listed for this step.
8. Succinate <=> Fumarate. Reaction R02164. No gene is listed for this step.
9. Fumarate <=> (S)-Malate. (S)-Malate <=> Fumarate + H2O (R01082, EC 4.2.1.2). Catalysed by fumarate hydratase subunit alpha: Arcve_1442; fumarate hydratase subunit beta: Arcve_1441.
10. (S)-Malate <=> Oxaloacetate. Reaction R00342 (Arcve_1885), as in step 2 of module M00168.

Cobalamin biosynthesis, cobyrinate a,c-diamide => cobalamin (module M00122, partly present):
1. Cob(II)yrinate a,c diamide <=> Adenosyl cobyrinate a,c diamide. 2 ATP + 2 Cob(II)yrinate a,c diamide + [Reduced NADPH---hemoprotein reductase] <=> 2 Triphosphate + 2 Adenosyl cobyrinate a,c diamide + [Oxidized NADPH---hemoprotein reductase] (R12184, EC 2.5.1.17). Catalysed by cob(I)alamin adenosyltransferase: Arcve_1435.
2. Adenosyl cobyrinate a,c diamide <=> Adenosyl cobyrinate hexaamide. Adenosyl cobyrinate a,c diamide + 4 L-Glutamine + 4 ATP + 4 H2O <=> Adenosyl cobyrinate hexaamide + 4 L-Glutamate + 4 Orthophosphate + 4 ADP (R05225, EC 6.3.5.10). Catalysed by adenosylcobyric acid synthase: Arcve_1779.
3. Adenosyl cobyrinate hexaamide <=> Adenosyl cobinamide. ATP + Adenosyl cobyrinate hexaamide + (R)-1-Aminopropan-2-ol <=> ADP + Orthophosphate + Adenosyl cobinamide (R07302, EC 6.3.1.10). Catalysed by adenosylcobinamide-phosphate synthase: Arcve_0173.
4. Adenosyl cobinamide <=> Adenosyl cobinamide phosphate. Reaction R05221 or R06558. No gene is listed for this step.
- Alternative to steps 3-4: Adenosyl cobyrinate hexaamide <=> Adenosyl cobinamide phosphate. Adenosyl cobyrinate hexaamide + D-1-Aminopropan-2-ol O-phosphate + ATP <=> Adenosyl cobinamide phosphate + ADP + Orthophosphate (R06529, EC 6.3.1.10). Catalysed by adenosylcobinamide-phosphate synthase: Arcve_0173.
5. Adenosyl cobinamide phosphate <=> Adenosine-GDP-cobinamide. Adenosyl cobinamide phosphate + GTP <=> Adenosine-GDP-cobinamide + Diphosphate (R05222, EC 2.7.7.62). Catalysed by adenosylcobinamide-phosphate guanylyltransferase: Arcve_0612.
6. New starting compound: Dimethylbenzimidazole <=> N1-(5-Phospho-alpha-D-ribosyl)-5,6-dimethylbenzimidazole. Reaction R04148. No gene is listed for this step.
7. N1-(5-Phospho-alpha-D-ribosyl)-5,6-dimethylbenzimidazole <=> alpha-Ribazole. Reaction R04594. No gene is listed for this step.
8. Adenosine-GDP-cobinamide + alpha-Ribazole <=> Cobamide coenzyme. Cobamide coenzyme + GMP <=> Adenosine-GDP-cobinamide + alpha-Ribazole (R05223, EC 2.7.8.26). Catalysed by adenosylcobinamide-GDP ribazoletransferase: Arcve_0613.

Pyrimidine deoxyribonucleotide biosynthesis, UDP => dTTP (module M00938, partly present):
1. UDP <=> dUDP. Reaction R02018 (Arcve_1225), as in step 7 of module M00053.
2. dUDP <=> dUTP. Reaction R02331 (Arcve_0456), as in step 8 of module M00053.
3. dUTP <=> dUMP. dUTP + H2O <=> dUMP + Diphosphate (R02100, EC 3.6.1.23). Catalysed by dUTP diphosphatase: Arcve_0813.
4. dUMP <=> dTMP. dUMP + 5,10-Methylenetetrahydrofolate <=> Dihydrofolate + dTMP (R02101, EC 2.1.1.45). Catalysed by thymidylate synthase: Arcve_1297.
5. dTMP <=> dTDP. ATP + dTMP <=> ADP + dTDP (R02094, EC 2.7.4.9). Catalysed by dTMP kinase: Arcve_0039.
6. dTDP <=> dTTP. ATP + dTDP <=> ADP + dTTP (R02093, EC 2.7.4.6). Catalysed by nucleoside-diphosphate kinase: Arcve_0456.
